# Quorum sensing - Bifidobacterium longum subsp. longum F8
KEGG pathway blg02024
Organism: Bifidobacterium longum subsp. longum F8 (Prokaryotes > Bacteria > Actinomycetota > Bifidobacterium)
The steps and any description are KEGG's general ones. This genome's genes are matched to them by orthology.
Class: Cellular Processes > Cellular community - prokaryotes

Interactions and regulation (reference wiring, genes placed by orthology):
BIL_13850 [luxS] is linked to R-THMF (relation type not given).

Genes:
BIL_13850: LuxS protein involved in autoinducer AI2 synthesis [K07173; EC 4.4.1.21]
BIL_09080: anthranilate synthase, component I [K01657; EC 4.1.3.27]
BIL_15870: 3-deoxy-D-arabinoheptulosonate-7-phosphate synthase [K01626; EC 2.5.1.54]
BIL_15880: 3-deoxy-D-arabinoheptulosonate-7-phosphate synthase [K01626; EC 2.5.1.54]
BIL_16220: ABC-type Fe3+ transport system, periplasmic component [K02055]
BIL_16200: ABC-type spermidine/putrescine transport system, permease component II [K02053]
BIL_16210: ABC-type uncharacterized transport system, permease component [K02054]
BIL_16190: ABC-type spermidine/putrescine transport systems, ATPase components [K02052]
BIL_02670: amino acid/amide ABC transporter substrate-binding protein, HAAT family (TC 3.A.1.4.-) [K01999]
BIL_02660: amino acid/amide ABC transporter membrane protein 1, HAAT family (TC 3.A.1.4.-) [K01997]
BIL_02650: amino acid/amide ABC transporter membrane protein 2, HAAT family (TC 3.A.1.4.-) [K01998]
BIL_02640: amino acid/amide ABC transporter ATP-binding protein 1, HAAT family (TC 3.A.1.4.-) [K01995]
BIL_02630: amino acid/amide ABC transporter ATP-binding protein 2, HAAT family (TC 3.A.1.4.-) [K01996]
BIL_02330: Long-chain acyl-CoA synthetases (AMP-forming) [K01897; EC 6.2.1.3]
BIL_08970: Long-chain acyl-CoA synthetases (AMP-forming) [K01897; EC 6.2.1.3]
BIL_15220: Long-chain acyl-CoA synthetases (AMP-forming) [K01897; EC 6.2.1.3]
BIL_14540: cAMP-binding proteins-catabolite gene activator and regulatory subunit of cAMP-dependent protein kinases [K10914]
BIL_07520: ABC-type oligopeptide transport system, periplasmic component [K15580]
BIL_10490: ABC-type oligopeptide transport system, periplasmic component [K15580]
BIL_07530: ABC-type dipeptide/oligopeptide/nickel transport systems, permease components [K15581]
BIL_07540: ABC-type dipeptide/oligopeptide/nickel transport systems, permease components [K15582]
BIL_07550: ATPase components of various ABC-type transport systems, contain duplicated ATPase [K10823, K15583]
BIL_13940: ABC-type dipeptide transport system, periplasmic component [K02035]
BIL_13930: ABC-type dipeptide/oligopeptide/nickel transport systems, permease components [K02033]
BIL_07120: ABC-type dipeptide/oligopeptide/nickel transport systems, permease components [K02034]
BIL_13920: ABC-type dipeptide/oligopeptide/nickel transport systems, permease components [K02034]
BIL_07130: ATPase components of various ABC-type transport systems, contain duplicated ATPase [K02031]
BIL_13910: ABC-type dipeptide/oligopeptide/nickel transport system, ATPase component [K02031]
BIL_19570: Preprotein translocase subunit YidC [K03217]
BIL_05210: preprotein translocase, SecE subunit, bacterial [K03073]
BIL_09480: protein translocase subunit yajC [K03210]
BIL_07850: protein translocase subunit secA [K03070; EC 7.4.2.8]
BIL_17540: signal recognition particle-docking protein FtsY [K03110]
